Atrazine degradation in Xylella fastidiosa (strain Temecula1 / ATCC 700964)
Subsystem of Path2Models BMID000000141056, a genome-scale metabolic model of Xylella fastidiosa (strain Temecula1 / ATCC 700964). It holds 2 reactions and 1 gene.
The model assigns no subsystems; reactions are grouped by the KEGG pathway of their KEGG reaction, so a group may be only a fragment of its pathway. Arrows are two-way because the pipeline did not curate directions.

1. R05572, EC 3.8.1.-
   H2O + deisopropylatrazine <=> H(+) + Cl(-) + 4-amino-6-(ethylamino)-1,3,5-triazin-2-ol  (intracellular)
   Genes: MetaCyc_GIX4_1489_MONOMER

2. Deisopropylhydroxyatrazine aminohydrolase, EC 3.5.99.-
   H(+) + H2O + 4-amino-6-(ethylamino)-1,3,5-triazin-2-ol <=> NH4(+) + N-ethylammelide  (intracellular)